Pentose phosphate pathway in Enterococcus faecium 9730357 1
Subsystem of AGORA2 Enterococcus faecium 9730357 1, a genome-scale metabolic model of Enterococcus faecium 9730357 1, version 2.01. It holds 24 reactions and 22 genes.

- ATP + 2-deoxy-D-ribose -> 2-deoxy-D-ribose 5-phosphate(2-) + ADP + proton in the cytosol. Deoxyribokinase (EC 2.7.1.15), encoded by SGA_RS06015.
- 2-deoxy-D-ribose 5-phosphate(2-) <-> Acetaldehyde + Glyceraldehyde 3-phosphate in the cytosol. 2-Deoxy-D-ribose-5-phosphate acetaldehyde-lyase (EC 4.1.2.4), encoded by SGA_RS04270.
- Glyceraldehyde 3-phosphate + Sedoheptulose 7-phosphate <-> D-Erythrose 4-phosphate + D-Fructose 6-phosphate in the cytosol. Transaldolase (EC 2.2.1.2), encoded by 1157430.3.1954_41.peg.
- Sedoheptulose 1,7-bisphosphate <-> Dihydroxyacetone phosphate + D-Erythrose 4-phosphate in the cytosol. Sedoheptulose 1,7-bisphosphate D-glyceraldehyde-3-phosphate-lyase (EC 4.1.2.13), encoded by SGA_RS05625 or SGA_RS14560.
- D-Erythrose 4-phosphate + D-xylulose 5-phosphate(2-) <-> D-Fructose 6-phosphate + Glyceraldehyde 3-phosphate in the cytosol. Transketolase (EC 2.2.1.1), encoded by 1157430.3.2159_42.peg.
- alpha-D-Ribose 5-phosphate + D-xylulose 5-phosphate(2-) <-> Glyceraldehyde 3-phosphate + Sedoheptulose 7-phosphate in the cytosol. Transketolase (EC 2.2.1.1), encoded by 1157430.3.2159_42.peg.
- ATP + Sedoheptulose 7-phosphate -> ADP + proton + Sedoheptulose 1,7-bisphosphate in the cytosol. ATPSedoheptulose 7-phosphate 1-phosphotransferase (EC 2.7.1.11), encoded by SGA_RS15680.
- 2-Deoxy-D-ribose 1-phosphate <-> 2-deoxy-D-ribose 5-phosphate(2-) in the cytosol. 2-Deoxy-D-Ribose 1-Phosphate 1, 5-Phosphomutase Ec:5.4.2.7, encoded by SGA_RS04300.
- beta-D-glucose 6-phosphate + Nicotinamide adenine dinucleotide phosphate <-> 6-phospho-D-glucono-1,5-lactone + proton + Nicotinamide adenine dinucleotide phosphate - reduced in the cytosol. beta-D-Glucose-6-phosphateNADP+ 1-oxoreductase (EC 1.1.1.49), encoded by 1157430.3.1224_46.peg.
- 6-phospho-D-glucono-1,5-lactone + Water -> 6-Phospho-D-gluconate + proton in the cytosol. 6-Phosphogluconolactonase (EC 3.1.1.31), encoded by 1157430.3.1582_32.peg.
- 6-Phospho-D-gluconate + Nicotinamide adenine dinucleotide phosphate -> Carbon dioxide + Nicotinamide adenine dinucleotide phosphate - reduced + D-ribulose 5-phosphate(2-) in the cytosol. Phosphogluconate Dehydrogenase (EC 1.1.1.351, 1.1.1.44), encoded by 1157430.3.1365_18.peg or 1157430.3.1965_18.peg.
- D-ribulose 5-phosphate(2-) <-> D-xylulose 5-phosphate(2-) in the cytosol. Ribulose 5-Phosphate 3-Epimerase (EC 5.1.3.1), encoded by SGA_RS03415.
- hydrogenphosphate + D-xylulose 5-phosphate(2-) -> Acetyl phosphate + Glyceraldehyde 3-phosphate + Water in the cytosol. D-Xylulose 5-phosphate D-glyceraldehyde-3-phosphate-lyase (EC 4.1.2.22), encoded by SGA_RS10485.
- alpha-D-Ribose 5-phosphate <-> D-ribulose 5-phosphate(2-) in the cytosol. Ribose-5-Phosphate Isomerase (EC 5.3.1.6), encoded by 1157430.3.219_39.peg.
- D-Glucose 6-phosphate + Nicotinamide adenine dinucleotide phosphate -> 6-phospho-D-glucono-1,5-lactone + proton + Nicotinamide adenine dinucleotide phosphate - reduced in the cytosol. glucose 6-phosphate dehydrogenase, encoded by 1157430.3.1224_46.peg.
- ATP + D-gluconate -> 6-Phospho-D-gluconate + ADP + proton in the cytosol. gluconokinase (EC 2.7.1.12), encoded by SGA_RS03830.
- beta D-glucose + Nicotinamide adenine dinucleotide <-> Gluconolactone + proton + Nicotinamide adenine dinucleotide - reduced in the cytosol. beta-D-Glucose:NAD+ 1-oxoreductase (EC 1.1.1.47), encoded by 1157430.3.1795_16.peg or 1157430.3.1984_16.peg.
- beta D-glucose + Nicotinamide adenine dinucleotide phosphate <-> Gluconolactone + proton + Nicotinamide adenine dinucleotide phosphate - reduced in the cytosol. beta-D-Glucose:NADP+ 1-oxoreductase (EC 1.1.1.47), encoded by 1157430.3.1795_16.peg or 1157430.3.1984_16.peg.
- alpha-D-Ribose 1-phosphate <-> alpha-D-Ribose 5-phosphate in the cytosol. Phosphopentomutase (EC 5.4.2.-, 5.4.2.2, 5.4.2.7), encoded by SGA_RS04300.
- ATP + alpha-D-Ribose 5-phosphate <-> AMP + proton + 5-Phospho-alpha-D-ribose 1-diphosphate in the cytosol. Phosphoribosylpyrophosphate Synthetase (EC 2.7.6.1), encoded by SGA_RS06445 or SGA_RS03495.
- ATP + D-ribose -> ADP + proton + alpha-D-Ribose 5-phosphate in the cytosol. Ribokinase (EC 2.7.1.15), encoded by SGA_RS06015.
- ATP + D-ribulose -> ADP + proton + D-ribulose 5-phosphate(2-) in the cytosol. D-Ribulokinase (EC 2.7.1.47), encoded by SGA_RS09485.
- ATP + L-Ribulose -> ADP + proton + L-Ribulose 5-phosphate in the cytosol. L-ribulokinase (L-ribulose) (EC 2.7.1.16), encoded by SGA_RS09485.
- ATP + D-xylulose -> ADP + proton + D-xylulose 5-phosphate(2-) in the cytosol. Xylulokinase (EC 2.7.1.17), encoded by SGA_RS03745.